E. coli iJR904 (bioasp/meneco-pp): Putative Transporters
Organism: an organism or community that the file does not name
6 reactions.
The model file names no subsystems; reactions are grouped by the subsystem or pathway that their identifiers have in BiGG, VMH, KEGG or MetaCyc, so a group may be only a fragment of its pathway.

reaction | equation | compartment | EC | gene rule | PMID
Cyanate transport via proton symport | Cyanate [extraorganism] + H+ [extraorganism] → H+ [cytosol] + Cyanate [cytosol] | several | - | - | -
D-galactarte transport via proton symport, reversible | galct-D [extraorganism] + H+ [extraorganism] ⇌ H+ [cytosol] + galct-D [cytosol] | several | - | - | -
D-glucarate transport via proton symport, reversible | D-Glucarate [extraorganism] + H+ [extraorganism] ⇌ H+ [cytosol] + D-Glucarate [cytosol] | several | - | - | -
4-aminobutyrate/glutamate antiport | 4-Aminobutanoate [cytosol] + glu-L [extraorganism] ⇌ 4-Aminobutanoate [extraorganism] + glu-L [cytosol] | several | - | - | -
3-hydroxycinnamic acid transport via proton symport, reversible | 3-hydroxycinnamic acid [extraorganism] + H+ [extraorganism] ⇌ H+ [cytosol] + 3-hydroxycinnamic acid [cytosol] | several | - | - | -
3-phenylpropionate transport via proton symport, reversible | H+ [extraorganism] + Phenylpropanoate [extraorganism] ⇌ H+ [cytosol] + Phenylpropanoate [cytosol] | several | - | - | -